699035.5.PATRIC.KEGGprot.bhi (csbl/cdifficile_diet_interactions): Benzoate degradation
Organism: an organism or community that the file does not name
3 reactions and 7 genes.
The model file names no subsystems; reactions are grouped by the subsystem or pathway that their identifiers have in BiGG, VMH, KEGG or MetaCyc, so a group may be only a fragment of its pathway.
Identifiers like rsc:RCFBP_11121 are KEGG genes, often of other species, which seem to stand in for this genome's matching genes.

reaction | equation | compartment | EC | gene rule | PMID
4-Carboxymuconolactone carboxy-lyase | 4-Carboxymuconolactone + H+ => CO2 + 3-oxoadipate-enol-lactone | cytosol | 4.1.1.44 | rsc:RCFBP_11121 | -
4-Carboxymethylbut-3-en-4-olide enol-lactonohydrolase | 3-oxoadipate-enol-lactone + H2O <=> 3-Oxoadipate + H+ | cytosol | 3.1.1.24 | fsu:Fisuc_1824 or bcl:ABC1120 or pmat:BBI11_05290 or hru:Halru_2066 or play:DNR44_016215 | -
2,5-Dihydro-5-oxofuran-2-acetate lyase (decyclizing) | cis,cis-Muconate + H+ <=> (+)-Muconolactone | cytosol | 5.5.1.1 | psuu:Psuf_018500 | -